Galactose metabolism in Prevotella nigrescens
Subsystem of 28133.90 (emmamglass/PATHGENN), a genome-scale metabolic model of Prevotella nigrescens. It holds 6 reactions and 5 genes.
The model file names no subsystems; reactions are grouped by the subsystem or pathway that their identifiers have in BiGG, VMH, KEGG or MetaCyc, so a group may be only a fragment of its pathway.
Gene identifiers with a prefix, such as pit:PIN17_A1184, appear to be sequence matches in KEGG and can belong to other species.

reaction | equation | compartment | EC | gene rule | PMID
4-epimerase | UDP-glucose ⇌ UDP-galactose | cytosol | 5.1.3.2 | pit:PIN17_A1184 or mtu:Rv0806c or bvs:BARVI_07710 | -
Lactose galactohydrolase | beta-Lactose + H2O ⇌ beta D-Galactose + ALPHA-D-GLUCOSE | cytosol | 3.2.1.108 | lrs:PX52LOC_03356 | -
CTP:D-Tagatose 6-phosphate 1-phosphotransferase | D-Tagatose 6-phosphate + CTP ⇌ D-Tagatose 1,6-biphosphate + H+ + CDP | cytosol | 2.7.1.11 | pit:PIN17_A1726 | -
ITP:D-Tagatose 6-phosphate 1-phosphotransferase | ITP + D-Tagatose 6-phosphate ⇌ H+ + IDP + D-Tagatose 1,6-biphosphate | cytosol | 2.7.1.11 | pit:PIN17_A1726 | -
UTP:D-Tagatose 6-phosphate 1-phosphotransferase | UTP + D-Tagatose 6-phosphate ⇌ UDP + H+ + D-Tagatose 1,6-biphosphate | cytosol | 2.7.1.11 | pit:PIN17_A1726 | -
ATP:D-tagatose-6-phosphate 1-phosphotransferase | ATP + D-Tagatose 6-phosphate ⇌ ADP + H+ + D-Tagatose 1,6-biphosphate | cytosol | 2.7.1.11, 2.7.1.144, 2.7.1.56 | pit:PIN17_A1726 | -